Gut microbiome atlas model msp_0033: Butanoate metabolism
Organism: Bacteroides fragilis 2 (metagenomic species pangenome msp_0033)
11 reactions.
The model file names no subsystems; reactions are grouped by the subsystem or pathway that their identifiers have in BiGG, VMH, KEGG or MetaCyc, so a group may be only a fragment of its pathway.

reaction | equation | compartment | EC | gene rule | PMID
rxn00869: butyraldehyde:NAD+ oxidoreductase (CoA-acetylating) | NAD + CoA + Butanal => NADH + H+ + Butyryl-CoA | cytosol | 1.2.1.10, 1.2.1.57 | - | -
rxn00871: Butanoyl-CoA:orthophosphate butanoyltransferase | Phosphate + H+ + Butyryl-CoA <=> CoA + Butanoylphosphate | cytosol | 2.3.1.19 | - | -
rxn01236: ATP:butyrate 1-phosphotransferase | ADP + Butanoylphosphate => ATP + H+ + Butyrate | cytosol | 2.7.2.7 | - | -
rxn00873: Butanoate:CoA ligase (AMP-forming) | ATP + CoA + H+ + Butyrate => PPi + AMP + Butyryl-CoA | cytosol | 6.2.1.2 | - | -
rxn00875: Butanoyl-CoA:acetate CoA-transferase | Acetate + Butyryl-CoA => Acetyl-CoA + Butyrate | cytosol | 2.8.3.8 | - | -
rxn03641: acetyl-CoA: 4-hydroxybutanoate CoA transferase | Acetyl-CoA + 4-Hydroxybutanoate <=> Acetate + 4-Hydroxybutyryl-CoA | cytosol | 2.8.3.- | - | -
rxn03642: 4-hydroxybutyryl-CoA dehydratase | 4-Hydroxybutyryl-CoA <=> H2O + 3-Butenoyl-CoA | cytosol | 4.2.1.120 | - | -
rxn02171: Vinylacetyl-CoA delta3-delta2-isomerase | 3-Butenoyl-CoA <=> Crotonyl-CoA | cytosol | 5.3.3.3 | - | -
rxn01201: 4-Hydroxybutanoate:NAD+ oxidoreductase | NADH + H+ + 4-Oxobutanoate => NAD + 4-Hydroxybutanoate | cytosol | 1.1.1.61 | - | -
rxn01686: (S,S)-Butane-2,3-diol:NAD+ oxidoreductase | NADH + H+ + ACTN => NAD + (S,S)-2,3-Butanediol | cytosol | 1.1.1.76 | - | -
rxn03468: 3-Butyn-1-al:NAD+ oxidoreductase | H2O + NAD + 3-Butyn-1-al => NADH + 2 H+ + 3-Butynoate | cytosol | 1.2.1.3 | - | -